One subsystem of A_muciniphila_BAA835 (cumbof/muODE), a genome-scale metabolic model of an organism or community that the file does not name: 7 reactions and 5 genes.

reaction | equation | compartment | EC | gene rule | PMID
pyruvate:NAD+ 2-oxidoreductase (CoA-acetylating) | Pyruvate + NAD + CoA => CO2 + NADH + Acetyl-CoA | cytosol | 1.8.1.4 | NC_010655_1_889 | -
glycine synthase | NAD + Glycine + Tetrahydrofolate => CO2 + NH3 + NADH + 5-10-Methylenetetrahydrofolate | cytosol | 1.4.4.2 | NC_010655_1_451 | -
Dihydrolipoamide:NAD+ oxidoreductase | NAD + Dihydrolipoamide <=> H+ + NADH + Lipoamide | cytosol | 1.8.1.4 | NC_010655_1_1696 | -
2-oxoadipate dehydrogenase complex | H+ + NAD + CoA + 2-Oxoadipate => CO2 + NADH + Glutaryl-CoA | cytosol | 1.2.4.2 | NC_010655_1_1696 or NC_010655_1_1699 or NC_010655_1_1700 | -
dihydrolipoylprotein:NAD+ oxidoreductase | NAD + Dihydrolipolprotein <=> H+ + NADH + Lipoylprotein | cytosol | 1.8.1.4 | NC_010655_1_1696 | -
2-Oxoglutarate dehydrogenase complex | NAD + CoA + 2-Oxoglutarate => CO2 + NADH + Succinyl-CoA | cytosol | 1.2.4.2 | NC_010655_1_1696 or NC_010655_1_1699 or NC_010655_1_1700 | -
enzyme N6-(dihydrolipoyl)lysine:NAD+ oxidoreductase | NAD + Dihydrolipoamide-E <=> H+ + NADH + Enzyme N6-(lipoyl)lysine | cytosol | 1.8.1.4 | NC_010655_1_1696 | -

Genes: NC_010655_1_889, NC_010655_1_451, NC_010655_1_1696, NC_010655_1_1699, NC_010655_1_1700

Subsystem: 2-oxoisovalerate decarboxylation to isobutanoyl-CoA